iRH830_famine.smbl (St659/SodalisFBAEvolution): Lipopolysaccharide Biosynthesis / Recycling
Organism: an organism or community that the file does not name
39 reactions.
The model file names no subsystems; reactions are grouped by the subsystem or pathway that their identifiers have in BiGG, VMH, KEGG or MetaCyc, so a group may be only a fragment of its pathway.

1. Enterobacterial common antigen (x4) O-antigen ligase (periplasm)
   Core oligosaccharide lipid A + (enterobacterial common antigen)x4 undecaprenyl-diphosphate => (enterobacterial common antigen)x4 core oligosaccharide lipid A + H+ + Undecaprenyl diphosphate  (periplasm)

2. Lipid A core kinase (periplasm)
   Core oligosaccharide lipid A + Undecaprenyl diphosphate => Core oligosaccharide lipid A diphosphate + Undecaprenyl phosphate  (periplasm)

3. Enterobacterial common antigen transferase (flippase, cytoplasm to periplasm)
   Undecaprenyl-diphospho N-acetylglucosamine-N-acetylmannosaminuronate-N-acetamido-4,6-dideoxy-D-galactose [cytosol] => Undecaprenyl-diphospho N-acetylglucosamine-N-acetylmannosaminuronate-N-acetamido-4,6-dideoxy-D-galactose [periplasm]

4. Glucosyltransferase I (LPS core synthesis)
   Inner core oligosaccharide lipid A (E coli) + UDPglucose => Glucosyl-inner core oligosaccharide lipid A + H+ + UDP C9H11N2O12P2  (cytosol)

5. Galactosyltransferase I (LPS core synthesis)
   Glucosyl-inner core oligosaccharide lipid A + UDPglucose => Galactosyl-glucosyl-inner core oligosaccharide lipid A + H+ + UDP C9H11N2O12P2  (cytosol)

6. KDO(2)-lipid IV A transport via ABC system (periplasm to extracellular)
   ATP C10H12N5O13P3 [cytosol] + H2O [cytosol] + KDO(2)-lipid IV(A) [periplasm] => ADP C10H12N5O10P2 [cytosol] + H+ [cytosol] + KDO(2)-lipid IV(A) [extracellular space] + Phosphate [cytosol]

7. 3-deoxy -D-manno-octulosonic -acid 8-phosphate synthase, EC 2.5.1.55
   D-Arabinose 5-phosphate + H2O + Phosphoenolpyruvate => 3-Deoxy-D-manno-octulosonate 8-phosphate + Phosphate  (cytosol)

8. 3-deoxy-manno-octulosonate-8-phosphatase, EC 3.1.3.45
   H2O + 3-Deoxy-D-manno-octulosonate 8-phosphate => 3-Deoxy-D-manno-2-octulosonate + Phosphate  (cytosol)

9. 3-deoxy-manno-octulosonate cytidylyltransferase, EC 2.7.7.38
   CTP C9H12N3O14P3 + 3-Deoxy-D-manno-2-octulosonate => CMP-3-deoxy-D-manno-octulosonate + Diphosphate  (cytosol)

10. 3-deoxy-D-manno-octulosonic acid transferase, EC 2.4.99.12
   CMP-3-deoxy-D-manno-octulosonate + 2,3,2'3'-Tetrakis(beta-hydroxymyristoyl)-D-glucosaminyl-1,6-beta-D-glucosamine 1,4'-bisphosphate => CMP C9H12N3O8P + H+ + KDO-lipid IV(A)  (cytosol)

11. 3-deoxy-D-manno-octulosonic acid transferase, EC 2.4.99.13
   CMP-3-deoxy-D-manno-octulosonate + KDO-lipid IV(A) => CMP C9H12N3O8P + H+ + KDO(2)-lipid IV(A)  (cytosol)

12. Endotoxin Synthesis (lauroyl transferase), EC 2.3.1.241
   Dodecanoyl-ACP (n-C12:0ACP) + KDO(2)-lipid IV(A) => Acyl carrier protein + KDO(2)-lipid IV(A) with laurate  (cytosol)

13. UDP-N-acetylglucosamine acyltransferase, EC 2.3.1.129
   (R)-3-Hydroxytetradecanoyl-[acyl-carrier protein] + UDP-N-acetyl-D-glucosamine <=> Acyl carrier protein + UDP-3-O-(3-hydroxytetradecanoyl)-N-acetylglucosamine  (cytosol)

14. UDP-3-O-acetylglucosamine deacetylase, EC 3.5.1.108
   H2O + UDP-3-O-(3-hydroxytetradecanoyl)-N-acetylglucosamine => Acetate + UDP-3-O-(3-hydroxytetradecanoyl)-D-glucosamine  (cytosol)

15. UDP-3-O-(3-hydroxymyristoyl)glucosamine acyltransferase, EC 2.3.1.191
   (R)-3-Hydroxytetradecanoyl-[acyl-carrier protein] + UDP-3-O-(3-hydroxytetradecanoyl)-D-glucosamine => Acyl carrier protein + H+ + UDP-2,3-bis(3-hydroxytetradecanoyl)glucosamine  (cytosol)

16. Lipid A disaccaride synthase, EC 2.4.1.182
   2,3-Bis(3-hydroxytetradecanoyl)-beta-D-glucosaminyl 1-phosphate + UDP-2,3-bis(3-hydroxytetradecanoyl)glucosamine => H+ + Lipid A Disaccharide + UDP C9H11N2O12P2  (cytosol)

17. Tetraacyldisaccharide 4'kinase, EC 2.7.1.130
   ATP C10H12N5O13P3 + Lipid A Disaccharide => ADP C10H12N5O10P2 + H+ + 2,3,2'3'-Tetrakis(beta-hydroxymyristoyl)-D-glucosaminyl-1,6-beta-D-glucosamine 1,4'-bisphosphate  (cytosol)

18. UDP-sugar hydrolase, EC 3.6.1.54
   H2O + UDP-2,3-bis(3-hydroxytetradecanoyl)glucosamine => 2 H+ + 2,3-Bis(3-hydroxytetradecanoyl)-beta-D-glucosaminyl 1-phosphate + UMP C9H11N2O9P  (cytosol)

19. Endotoxin Synthesis (myristoyl transferase), EC 2.3.1.243
   KDO(2)-lipid IV(A) with laurate + Myristoyl-ACP (n-C14:0ACP) => Acyl carrier protein + KDO(2)-lipid (A)  (cytosol)

20. Heptosyltransferase I (LPS core synthesis), EC 2.4
   ADP-L-glycero-D-manno-heptose + KDO(2)-lipid (A) => ADP C10H12N5O10P2 + H+ + Heptosyl-kdo2-lipidA  (cytosol)

21. Heptosyltransferase II (LPS core synthesis), EC 2
   ADP-L-glycero-D-manno-heptose + Heptosyl-kdo2-lipidA => ADP C10H12N5O10P2 + H+ + Heptosyl-heptosyl-kdo2-lipidA  (cytosol)

22. Endotoxin Synthesis (palmitoleoyl ACP)
   Cis-hexadec-9-enoyl-[acyl-carrier protein] (n-C16:1) + KDO(2)-lipid IV(A) => Acyl carrier protein + KDO(2)-lipid IV(A) with palmitoleoyl  (cytosol)

23. Endotoxin Synthesis (myristoyl transferase)
   KDO(2)-lipid IV(A) with palmitoleoyl + Myristoyl-ACP (n-C14:0ACP) => Acyl carrier protein + Cold adapted KDO(2)-lipid (A)  (cytosol)

24. 4-amino-4-deoxy-L-arabinotransferase (LPS lipid A modification, periplasmic face of membrane))
   Core oligosaccharide lipid A + Undecaprenyl phosphate-4-amino-4-deoxy-L-arabinose => 4-Amino-4-deoxy-L-arabinose modified core oligosaccharide lipid A + Undecaprenyl phosphate  (periplasm)

25. Lipid A transport via ABC system (periplasm to extracellular)
   ATP C10H12N5O13P3 [cytosol] + H2O [cytosol] + KDO(2)-lipid (A) [periplasm] => ADP C10H12N5O10P2 [cytosol] + H+ [cytosol] + KDO(2)-lipid (A) [extracellular space] + Phosphate [cytosol]

26. Lipid A:hexadecanoate transferase (n-C16:0) (extracellular membrane)
   H+ + Hexadecanoate (n-C16:0) + KDO(2)-lipid (A) => H2O + Hepta-acylated KDO(2)-lipid (A)  (extracellular space)

27. O16 anitgen (x4) ligase (periplasm)
   Core oligosaccharide lipid A + (O16 antigen)x4 undecaprenyl diphosphate => H+ + (O16 antigen)x4 core oligosaccharide lipid A + Undecaprenyl diphosphate  (periplasm)

28. Phosphoethanolamine transferase (c-C16:1)
   KDO(2)-lipid (A) + Phosphatidylethanolamine (dihexadec-9enoyl, n-C16:1) => 1,2-Diacyl-sn-glycerol (dihexadec-9-enoyl, n-C16:1) + Phosphoethanolamine KDO(2)-lipid (A)  (periplasm)

29. Phosphoethanolamine transferase (c-C16:1)
   KDO(2)-lipid (A) + Phosphatidylethanolamine (dioctadec-11-enoyl, n-C18:1) => 1,2-Diacyl-sn-glycerol (dioctadec-11-enoyl, n-C18:1) + Phosphoethanolamine KDO(2)-lipid (A)  (periplasm)

30. Sedoheptulose 7-phosphate isomerase, EC 5.3.1.28
   Sedoheptulose 7-phosphate => D-Glycero-D-manno-heptose 7-phosphate  (cytosol)

31. D-glycero-D-manno-heptose 7-phosphate kinase
   ATP C10H12N5O13P3 + D-Glycero-D-manno-heptose 7-phosphate => ADP C10H12N5O10P2 + D-Glycero-D-manno-heptose 1,7-bisphosphate + H+  (cytosol)

32. D-glycero-D-manno-heptose 1,7-bisphosphate phosphatase
   D-Glycero-D-manno-heptose 1,7-bisphosphate + H2O => D-Glycero-D-manno-heptose 1-phosphate + Phosphate  (cytosol)

33. D-glycero-D-manno-hepose 1-phosphate adenyltransferase, EC 2.7.7.70
   ATP C10H12N5O13P3 + D-Glycero-D-manno-heptose 1-phosphate + H+ => ADP-D-glycero-D-manno-heptose + Diphosphate  (cytosol)

34. ADP-D-glycero-D-manno-heptose epimerase, EC 5.1.3.20
   ADP-D-glycero-D-manno-heptose => ADP-L-glycero-D-manno-heptose  (cytosol)

35. Heptosyltransferase III (LPS core synthesis)
   ADP-L-glycero-D-manno-heptose + Phospho-heptosyl-heptosyl-kdo2-lipidA => ADP C10H12N5O10P2 + H+ + Heptosyl-phospho-heptosyl-heptosyl-kdo2-lipidA  (cytosol)

36. UDP-4''-ketopentose:UDP-4-amino-4-deoxy-L-arabinose aminotransferase, EC 2.6.1.87
   L-Glutamate + UDP-4-keto-pyranose <=> 2-Oxoglutarate + Uridine 5''-diphospho-{beta}-4-deoxy-4-amino-L-arabinose  (cytosol)

37. UDP-L-Ara4N formyltransferase, EC 2.1.2.13
   10-Formyltetrahydrofolate + Uridine 5''-diphospho-{beta}-4-deoxy-4-amino-L-arabinose => H+ + 5,6,7,8-Tetrahydrofolate + Uridine 5''-diphospho-{beta}-4-deoxy-4-formamido-L-arabinose  (cytosol)

38. Undecaprenyl phosphate-L-Ara4FN transferase
   Undecaprenyl phosphate + Uridine 5''-diphospho-{beta}-4-deoxy-4-formamido-L-arabinose => Undecaprenyl phosphate-4-amino-4-formyl-L-arabinose + UDP C9H11N2O12P2  (cytosol)

39. Undecaprenyl phosphate-L-Ara4FN formylase
   H2O + Undecaprenyl phosphate-4-amino-4-formyl-L-arabinose => Formate + Undecaprenyl phosphate-4-amino-4-deoxy-L-arabinose  (cytosol)